Reactions with no subsystem in an organism or community that the file does not name
Subsystem of 778 (emmaatlls/git_repository_emma), a genome-scale metabolic model of an organism or community that the file does not name. It holds 344 reactions and 25 genes.

- 3'-Phosphoadenylylselenate + Reduced thioredoxin -> 2 H+ + Adenosine 3',5'-bisphosphate + Selenite + Oxidized thioredoxin in the cytosol. Phosphoadenylyl selenate reductase  thioredoxin, encoded by CMBLPF_03956 or CMBLPF_04248.
- Ethanol + Pyrroloquinoline-quinone -> Acetaldehyde + Reduced pyrroloquinoline-quinone in the periplasm. Alcohol dehydrogenase  forward rxn  ethanol   acetaldehyde, no gene assigned.
- AMP + H2O -> IMP + Ammonia in the cytosol. AMP deaminase, encoded by CMBLPF_01457.
- L-Asparagine + H2O -> L-Aspartate + H+ + Ammonia in the cytosol. L-asparaginase, encoded by CMBLPF_01146.
- L-Aspartate + H2O + O2 -> Hydrogen peroxide + H+ + Ammonia + Oxaloacetate in the cytosol. L-aspartate oxidase (deaminating; oxaloacetate), encoded by CMBLPF_01341.
- 0.000223 10-Formyltetrahydrofolate [cytosol] + 0.513689 L-Alanine [cytosol] + 0.000223 S-Adenosyl-L-methionine [cytosol] + 0.295792 L-Arginine [cytosol] + 0.241055 L-Asparagine [cytosol] + 0.241055 L-Aspartate [cytosol] + 54.1248 ATP [cytosol] + 0.005205 Calcium [cytosol] + 0.005205 Chloride [cytosol] + 0.000576 CoA [cytosol] + 0.0001 Co2+ [cytosol] + 0.133508 CTP [cytosol] + 0.000709 Copper [cytosol] + 0.09158 L-Cysteine [cytosol] + 0.026166 DATP [cytosol] + 0.027017 DCTP [cytosol] + 0.027017 DGTP [cytosol] + 0.026166 DTTP [cytosol] + 0.000223 FAD [cytosol] + 0.006715 Fe2+ [cytosol] + 0.007808 Iron (Fe3+) [cytosol] + 0.26316 L-Glutamine [cytosol] + 0.26316 L-Glutamate [cytosol] + 0.612638 Glycine [cytosol] + 0.215096 GTP [cytosol] + 48.6015 H2O [cytosol] + 0.094738 L-Histidine [cytosol] + 0.290529 L-Isoleucine [cytosol] + 0.195193 Potassium [cytosol] + 0.019456 KDO(2)-lipid IV(A) [periplasm] + 0.450531 L-Leucine [cytosol] + 0.343161 L-Lysine [cytosol] + 0.153686 L-Methionine [cytosol] + 0.008675 Magnesium [cytosol] + 0.000223 5,10-Methylenetetrahydrofolate [cytosol] + 0.000691 Manganese [cytosol] + 0.0001 Menaquinol 8 [cytosol] + 0.013894 Two disacharide linked murein units, pentapeptide crosslinked tetrapeptide (A2pm->D-ala) (middle of chain) [periplasm] + 0.001831 NAD+ [cytosol] + 0.000447 NADP+ [cytosol] + 0.017868 Phosphatidylethanolamine (dihexadecanoyl, n-C16:0) [cytosol] + 0.045946 Phosphatidylethanolamine (dihexadecanoyl, n-C16:0) [periplasm] + 0.054154 Phosphatidylethanolamine (dihexadec-9enoyl, n-C16:1) [cytosol] + 0.02106 Phosphatidylethanolamine (dihexadec-9enoyl, n-C16:1) [periplasm] + 0.185265 L-Phenylalanine [cytosol] + 0.000223 Protoheme [cytosol] + 0.221055 L-Proline [cytosol] + 0.000223 Pyridoxal 5'-phosphate [cytosol] + 0.000223 Riboflavin C17H20N4O6 [cytosol] + 0.215792 L-Serine [cytosol] + 0.000223 Siroheme [cytosol] + 0.004338 Sulfate [cytosol] + 0.000223 5,6,7,8-Tetrahydrofolate [cytosol] + 0.000223 Thiamine diphosphate [cytosol] + 0.253687 L-Threonine [cytosol] + 0.056843 L-Tryptophan [cytosol] + 0.137896 L-Tyrosine [cytosol] + 0.144104 UTP [cytosol] + 0.423162 L-Valine [cytosol] + 0.000341 Zinc [cytosol] -> 53.95 ADP [cytosol] + 53.95 H+ [cytosol] + 53.9457 Phosphate [cytosol] + 0.773903 Diphosphate [cytosol]. Biomass reaction, no gene assigned.
- ATP + CO2 + Ammonia -> ADP + Carbamoyl phosphate + H+ in the cytosol. Carbamate kinase, encoded by CMBLPF_05233.
- Creatinine + H2O -> Creatine cytosol in the cytosol. Creatinine amidohydrolase (EC 3.5.2.10), encoded by CMBLPF_03634.
- ATP + Ammonia + UTP -> ADP + CTP + H+ + Phosphate in the cytosol. CTP synthase (NH3), encoded by CMBLPF_01760.
- 1,4-Dihydroxy-2-naphthoate + NAD+ + All-trans-Octaprenyl diphosphate -> 2-Demethylmenaquinone 8 + CO2 + NADH + Diphosphate in the cytosol. 1 4 dihydroxy 2 naphthoate octaprenyltransferase, no gene assigned.
- Glycine + H2O + O2 -> Glyoxylate + Hydrogen peroxide + H+ + Ammonia in the cytosol. Glycine oxidase, encoded by CMBLPF_03039.
- H+ + Bicarbonate <-> Carbonic acid in the cytosol. Carboxylic acid dissociation, spontaneous (no gene).
- L-Histidinol + NAD+ -> 2 H+ + L-Histidinal + NADH in the cytosol. Histidinol dehydrogenase, encoded by CMBLPF_05886.
- H2O + L-Histidinal + NAD+ -> H+ + L-Histidine + NADH in the cytosol. Histidinal dehydrogenase, encoded by CMBLPF_05886.
- 2-Hydroxyphenylacetate + H+ + NADH + O2 -> H2O + Homogentisate + NAD+ in the cytosol. 2--hydroxyphenylacetate hydroxylase, no gene assigned.
- 2-C-methyl-D-erythritol 2,4-cyclodiphosphate + 2 Reduced ferredoxin + H+ -> 2 Oxidized ferredoxin + 1-hydroxy-2-methyl-2-(E)-butenyl 4-diphosphate + H2O in the cytosol. 2C-methyl-D-erythritol 2,4 cyclodiphosphate dehydratase (FRDX), encoded by CMBLPF_04049.
- Hydrogen peroxide + H+ + NADH -> 2 H2O + NAD+ in the cytosol. NADH peroxidase (EC 1.11.1.1), encoded by CMBLPF_01612.
- H+ + NADH + O2 -> Hydrogen peroxide + NAD+ in the cytosol. NADH oxidase (EC 1.6.3.1, 1.6.3.3), encoded by CMBLPF_05183.
- L Ornithine -> H+ + Ammonia + L-Proline in the cytosol. Ornithine cyclodeaminase, encoded by CMBLPF_04287.
- 2-(alpha-Hydroxyethyl)thiamine diphosphate <-> Acetaldehyde + Thiamine diphosphate in the cytosol. PDC, no gene assigned.
- 2 H+ + Pyruvate + Thiamine diphosphate -> 2-(alpha-Hydroxyethyl)thiamine diphosphate + CO2 in the cytosol. Pyruvate acetaldehydetransferase (decarboxylating), encoded by CMBLPF_02703.
- 2-(alpha-Hydroxyethyl)thiamine diphosphate + 2-Oxobutanoate -> (S)-2-Aceto-2-hydroxybutanoate + H+ + Thiamine diphosphate in the cytosol. 2-aceto-2-hydroxybutanoate synthase, encoded by CMBLPF_02703.
- 2-(alpha-Hydroxyethyl)thiamine diphosphate + Pyruvate -> (S)-2-Acetolactate + H+ + Thiamine diphosphate in the cytosol. Acetolactate synthase, encoded by CMBLPF_02703.
- O2 + L-Phenylalanine -> CO2 + H2O + 2 Phenylacetamide in the cytosol. L-phenylalanine oxidoreductase (decarboxylating), no gene assigned.
- H2O + Urea -> CO2 + 2 Ammonia in the cytosol. Urease, encoded by CMBLPF_03146 and CMBLPF_03147 and CMBLPF_03148 and CMBLPF_03151 and CMBLPF_03155 and CMBLPF_03157 and CMBLPF_03158.
- (R)-Propane-1,2-diol <-> in the extracellular space. (R)-Propane-1,2-diol exchange, no gene assigned.
- 2',3'-Cyclic AMP <-> in the extracellular space. 2',3'-Cyclic AMP exchange, no gene assigned.
- 2',3'-Cyclic CMP <-> in the extracellular space. 2',3'-Cyclic CMP exchange, no gene assigned.
- 2',3'-Cyclic GMP <-> in the extracellular space. 2',3'-Cyclic GMP exchange, no gene assigned.
- 2',3'-Cyclic UMP <-> in the extracellular space. 2',3'-Cyclic UMP exchange, no gene assigned.
- 2,3-diaminopropionate <-> in the extracellular space. 2,3-diaminopropionate exchange, no gene assigned.
- 2,5-diketo-D-gluconate <-> in the extracellular space. 2 5 diketo D gluconate exchange, no gene assigned.
- 2-Dehydro-D-gluconate <-> in the extracellular space. EX 2dhglcn LPAREN e RPAREN, no gene assigned.
- N 2 methyl 3 5 dinitrophenyl 4 methyl 3 5 dinitroaniline <-> in the extracellular space. N  2 methyl 3 5 dinitrophenyl  4 methyl 3 5 dinitroaniline exchange, no gene assigned.
- 2-Phosphoglycolate <-> in the extracellular space. 2 Phosphoglycolate exchange, no gene assigned.
- N N bis 3 5 dinitrotolyl amine <-> in the extracellular space. N N bis 3 5 dinitrotolyl  amine exchange, no gene assigned.
- 3 AMP <-> in the extracellular space. 3'-AMP exchange, no gene assigned.
- 3 CMP <-> in the extracellular space. 3'-cmp exchange, no gene assigned.
- Guanosine 3 phosphate <-> in the extracellular space. 3'-GMP exchange, no gene assigned.
- 3 Hydroxy 4 acetylthiobutanoic acid <-> in the extracellular space. 3 Hydroxy 4 acetylthiobutanoic acid exchange, no gene assigned.
- 3-hydroxycinnamic acid <-> in the extracellular space. 3-hydroxycinnamic acid exchange, no gene assigned.
- 3-(3-hydroxy-phenyl)propionate <-> in the extracellular space. 3-(3-hydroxy-phenyl)propionate exchange, no gene assigned.
- 3-Methylbutanoic acid <-> in the extracellular space. 3-Methylbutanoic acid exchange, no gene assigned.
- 3 UMP <-> in the extracellular space. 3'-UMP exchange, no gene assigned.
- 4-Aminobutanoate <-> in the extracellular space. 4-Aminobutanoate exchange, no gene assigned.
- P-Cresol <-> in the extracellular space. P-Cresol exchange, no gene assigned.
- 4-Hydroxybenzaldehyde <-> in the extracellular space. 4-Hydroxybenzaldehyde exchange, no gene assigned.
- 4-Hydroxybenzoate <-> in the extracellular space. EX 4hbz LPAREN e RPAREN, no gene assigned.
- 4 Hydroxyphenylacetic acid C8H8O3 <-> in the extracellular space. 4 hydroxy phenylacetic acid exhcnage, no gene assigned.
- Trans 4 Hydroxy L proline <-> in the extracellular space. Exchange reaction for hydroxy proline, no gene assigned.
- 4 Oxopentanoate <-> in the extracellular space. 4 Oxopentanoate exchange, no gene assigned.
- 5'-deoxyribose <-> in the extracellular space. EX_5drib_e, no gene assigned.
- 5-Methylthio-5-deoxy-D-ribulose 1-phosphate <-> in the extracellular space. EX_5mdru1p_e, no gene assigned.
- 6 acetylthiohexanoic acid <-> in the extracellular space. 6 acetylthiohexanoic acid exchange, no gene assigned.
- L-alanine-D-glutamate-meso-2,6-diaminoheptanedioate-D-alanine <-> in the extracellular space. L-alanine-D-glutamate-meso-2,6-diaminoheptanedioate-D-alanine exchange, no gene assigned.
- L-alanine-D-glutamate-meso-2,6-diaminoheptanedioate <-> in the extracellular space. L-alanine-D-glutamate-meso-2,6-diaminoheptanedioate exchange, no gene assigned.
- L-alanine-L-glutamate <-> in the extracellular space. L-alanine-L-glutamate exchange, no gene assigned.
- Alpha L Arabinan <-> in the extracellular space. Alpha L Arabinan exchange, no gene assigned.
- L-Cysteate <-> in the extracellular space. L-Cysteate exchange, no gene assigned.
- 3 hydroxy cis myristol 7 en <-> in the extracellular space. R  3 hydroxy cis myristol 7 en exchange, no gene assigned.
- 3 Hydroxy 10 phenyldecanoic acid <-> in the extracellular space. R  3 Hydroxy 10 phenyldecanoic acid exchange, no gene assigned.
- 3 Hydroxy 7 phenylheptanoic acid <-> in the extracellular space. R  3 Hydroxy 7 phenylheptanoic acid exchange, no gene assigned.
- 3 Hydroxy 9 phenylnonanoic acid <-> in the extracellular space. R  3 Hydroxy 9 phenylnonanoic acid exchange, no gene assigned.
- 3 Hydroxy 8 phenyloctanoic acid <-> in the extracellular space. R  3 Hydroxy 8 phenyloctanoic acid exchange, no gene assigned.
- L Arabinitol <-> in the extracellular space. L Arabinitol exchange, no gene assigned.
- Acetate <-> in the extracellular space. Acetate exchange, no gene assigned.
- Acetaldehyde <-> in the extracellular space. Acetaldehyde exchange, no gene assigned.
- N-Acetyl-D-glucosamine <-> in the extracellular space. N-Acetyl-D-glucosamine exchange, no gene assigned.
- N-Acetyl-L-glutamate <-> in the extracellular space. Exchange of N-Acetyl-L-Glutamate, no gene assigned.
- N-Acetyl-D-mannosamine <-> in the extracellular space. N-Acetyl-D-mannosamine exchange, no gene assigned.
- N-Acetylneuraminate <-> in the extracellular space. N-Acetylneuraminate exchange, no gene assigned.
- Cis-Aconitate <-> in the extracellular space. Cisaconitate exchange, no gene assigned.
- R Acetoin <-> in the extracellular space. EX actn R LPAREN e RPAREN, no gene assigned.
- Adenine <-> in the extracellular space. Adenine exchange, no gene assigned.
- Adenosine <-> in the extracellular space. Adenosine exchange, no gene assigned.
- Agmatine <-> in the extracellular space. Agmatine exchange, no gene assigned.
- Ala L asp L <-> in the extracellular space. Ala L asp L exchange, no gene assigned.
- Ala L glu L <-> in the extracellular space. Ala L glu L exchange, no gene assigned.
- D-Alanine <-> in the extracellular space. D-Alanine exchange, no gene assigned.
- L-Alanine <-> in the extracellular space. L-Alanine exchange, no gene assigned.
- D-Alanyl-D-alanine <-> in the extracellular space. D-Alanyl-D-alanine exchange, no gene assigned.
- L alaninylhistidine <-> in the extracellular space. L alaninylhistidine exchange, no gene assigned.
- L alaninylleucine <-> in the extracellular space. L alaninylleucine exchange, no gene assigned.
- L alaninylthreonine <-> in the extracellular space. L alaninylthreonine exchange, no gene assigned.
- L alaninyltryptophan <-> in the extracellular space. L alaninyltryptophan exchange, no gene assigned.
- L-Arabinose <-> in the extracellular space. L-Arabinose exchange, no gene assigned.
- Arbutin 6-phosphate <-> in the extracellular space. 4-Hydroxy-benzyl alcohol exchange, no gene assigned.
- Arbutin <-> in the extracellular space. Arbutin exchange, no gene assigned.
- L-Arginine <-> in the extracellular space. L-Arginine exchange, no gene assigned.
- L-Ascorbate <-> in the extracellular space. L-Ascorbate exchange, no gene assigned.
- L-Asparagine <-> in the extracellular space. L-Asparagine exchange, no gene assigned.
- Arsenite <-> in the extracellular space. Arsenite exchange, no gene assigned.
- Arsenate <-> in the extracellular space. Arsenate exchange, no gene assigned.
- D-Aspartate <-> in the extracellular space. D-Aspartate exchange, no gene assigned.
- L-Aspartate <-> in the extracellular space. L-Aspartate exchange, no gene assigned.
- Beta alanylL alanine <-> in the extracellular space. Beta alanyl L alanine exchange, no gene assigned.
- Beta alanyl beta alanine <-> in the extracellular space. Beta alanyl beta alanine exchange, no gene assigned.
- Beta alanylL glycine <-> in the extracellular space. Beta alanyl L glycine exchange, no gene assigned.
- Beta alanylL leucine <-> in the extracellular space. Beta alanyl L leucine exchange, no gene assigned.
- Beta Alaninamide <-> in the extracellular space. Beta Alaninamide exchange, no gene assigned.
- Biotin <-> in the extracellular space. Biotin exchange, no gene assigned.
- Butyrate (n-C4:0) <-> in the extracellular space. Butyrate (n-C4:0) exchange, no gene assigned.
- Butanesulfonate <-> in the extracellular space. Butanesulfonate exchange, no gene assigned.
- Butanesulfonate <-> in the extracellular space. Butanesulfonate exchange, no gene assigned.
- Benzoate <-> in the extracellular space. Benzoate exchange, no gene assigned.
- Calcium <-> in the extracellular space. Calcium exchange (EC 3.6.3.8), no gene assigned.
- L-Carnosine <-> in the extracellular space. Exchange reaction for carnosine, no gene assigned.
- Catechol <-> in the extracellular space. EX catechol LPAREN e RPAREN, no gene assigned.
- Cellobiose <-> in the extracellular space. Cellobiose exchange, no gene assigned.
- Cys Gly <-> in the extracellular space. Cys-Gly exchange, no gene assigned.
- Choline <-> in the extracellular space. Choline exchange, no gene assigned.
- Choline sulfate <-> in the extracellular space. EX chols LPAREN e RPAREN, no gene assigned.
- Trans-Cinnamate <-> in the extracellular space. Trans Cinnamate exchange, no gene assigned.
- Citrate <-> in the extracellular space. Citrate exchange, no gene assigned.
- Chloride <-> in the extracellular space. Chloride exchange, no gene assigned.
- Carboxymycobactin T (R=8 carbon, final carbon is carboxyl group) <-> in the extracellular space. Carboxymycobactin T  R8 carbon  final carbon is carboxyl group  exchange, no gene assigned.
- CO2 <-> in the extracellular space. CO2 exchange, no gene assigned.
- Carbon monoxide <-> in the extracellular space. EX co LPAREN e RPAREN, no gene assigned.
- Co2+ <-> in the extracellular space. Co2+ exchange, no gene assigned.
- L-Carnitine <-> in the extracellular space. L-Carnitine exchange, no gene assigned.
- Creatinine <-> in the extracellular space. Exchange of Creatinine, no gene assigned.
- Crotonobetaine <-> in the extracellular space. Crotonobetaine exchange, no gene assigned.
- Copper <-> in the extracellular space. Cu2+ exchange, no gene assigned.
- Cu+ <-> in the extracellular space. Cu+ exchange, no gene assigned.
- Hydrogen cyanide <-> in the extracellular space. Hydrogen cyanide exchange, no gene assigned.
- L-Cysteine <-> in the extracellular space. L-Cysteine exchange, no gene assigned.
- Cytidine <-> in the extracellular space. Cytidine exchange, no gene assigned.
- 2,3-dihydroxybenzoate <-> in the extracellular space. EX_d23hb_e, no gene assigned.
- Decanoate (n-C10:0) <-> in the extracellular space. Decanoate (n-C10:0) exchange, no gene assigned.
- Dodecanoate (n-C12:0) <-> in the extracellular space. Dodecanoate (n-C12:0) exchange, no gene assigned.
- Dextrin <-> in the extracellular space. Dextrin exchange, no gene assigned.
- N,N-Dimethylglycine <-> in the extracellular space. Exchange of N,N-Dimethylglycine, no gene assigned.
- Deoxyribose <-> in the extracellular space. Deoxy D Ribose exchange, no gene assigned.
- 1-deoxy-D-xylulose <-> in the extracellular space. 1-deoxy-D-xylulose Exchange, no gene assigned.
- L Ectoine <-> in the extracellular space. L Ectoine exchange, no gene assigned.
- Enterochelin <-> in the extracellular space. Enterochelin exchange, no gene assigned.
- Ethanolamine <-> in the extracellular space. Ethanolamine exchange, no gene assigned.
- Ethanesulfonate <-> in the extracellular space. Ethanesulfonate exchange, no gene assigned.
- Ethanesulfonate <-> in the extracellular space. Ethanesulfonate exchange, no gene assigned.
- Ethanol <-> in the extracellular space. Ethanol exchange, no gene assigned.
- Formaldehyde <-> in the extracellular space. Formaldehyde exchange, no gene assigned.
- Iron(III) chelated carboxymycobactin T (R=8 carbon, final carbon is carboxyl group) <-> in the extracellular space. Iron III  chelated carboxymycobactin T  R8 carbon  final carbon is carboxyl group  exchange, no gene assigned.
- Fe2+ <-> in the extracellular space. Fe2+ exchange, no gene assigned.
- Iron (Fe3+) <-> in the extracellular space. Fe3+ exchange, no gene assigned.
- Fe(III)dicitrate <-> in the extracellular space. Fe(III)dicitrate exchange, no gene assigned.
- 2-3-dihydroxybenzoylserine trimer-Fe-III <-> in the extracellular space. 2-3-dihydroxybenzoylserine trimer-Fe-III Exchange, no gene assigned.
- Ferric 2,3-dihydroxybenzoylserine <-> in the extracellular space. Ferric 2,3-dihydroxybenzoylserine exchange, no gene assigned.
- Ferrypyoverdine P putida KT2440 specific <-> in the extracellular space. Ferrypyoverdine  P putida KT2440 specific  exchange, no gene assigned.
- Fe-enterobactin <-> in the extracellular space. Fe-enterobactin exchange, no gene assigned.
- Generic ferrioxamine-Fe-III <-> in the extracellular space. Ferroxamine exchange, no gene assigned.
- Ferroxamine minus Fe(3) <-> in the extracellular space. Ferroxamine minus Fe(3) exchange, no gene assigned.
- Folate <-> in the extracellular space. EX fol LPAREN e RPAREN, no gene assigned.
- Formate <-> in the extracellular space. Formate exchange, no gene assigned.
- D-Fructose <-> in the extracellular space. D-Fructose exchange, no gene assigned.
- L-fuculose <-> in the extracellular space. EX_fuc_e, no gene assigned.
- D-Glucose 1-phosphate <-> in the extracellular space. D-Glucose 1-phosphate exchange, no gene assigned.
- Sn-Glycero-3-phosphocholine <-> in the extracellular space. Sn-Glycero-3-phosphocholine exchange, no gene assigned.
- Sn-Glycero-3-phosphoethanolamine <-> in the extracellular space. Sn-Glycero-3-phosphoethanolamine exchange, no gene assigned.
- Glycerophosphoglycerol <-> in the extracellular space. Glycerophosphoglycerol exchange, no gene assigned.
- Sn-Glycero-3-phospho-1-inositol <-> in the extracellular space. Sn-Glycero-3-phospho-1-inositol exchange, no gene assigned.
- Glycerophosphoserine <-> in the extracellular space. Glycerophosphoserine exchange, no gene assigned.
- Beta D-Galactose <-> in the extracellular space. Beta D-Galactose exchange, no gene assigned.
- D-Galactose <-> in the extracellular space. D-Galactose exchange, no gene assigned.
- D-Galactonate <-> in the extracellular space. D-Galactonate exchange, no gene assigned.
- L-Galactonate <-> in the extracellular space. L-Galactonate exchange, no gene assigned.
- Galactomannan(n=4 repeat units mannose, alpha-1,4 man) <-> in the extracellular space. Galactomannan(n=4 repeat units mannose, beta-1,4 man) exchange, no gene assigned.
- Galactomannan(n=6 repeat units mannose, alpha-1,4 man) <-> in the extracellular space. Galactomannan(n=6 repeat units mannose, beta-1,4 man) exchange, no gene assigned.
- Galactitol <-> in the extracellular space. Galactitol exchange, no gene assigned.
- D-Galacturonate <-> in the extracellular space. D-Galacturonate exchange, no gene assigned.
- D-Glucosamine <-> in the extracellular space. D-Glucosamine exchange, no gene assigned.
- D-Glucose <-> in the extracellular space. D-Glucose exchange, no gene assigned.
- Alpha D-glucose <-> in the extracellular space. EX_glc__aD_e, no gene assigned.
- Glucomannan (n=4 repeat units, glc beta-1,4 man) <-> in the extracellular space. Glucomannan (n=4 repeat units, glc beta-1,4 man) exchange, no gene assigned.
- Glucomannan (n=6 repeat units, glc beta-1,4 man) <-> in the extracellular space. Glucomannan (n=6 repeat units, glc beta-1,4 man) exchange, no gene assigned.
- D-Glucuronate <-> in the extracellular space. D-Glucuronate exchange, no gene assigned.
- L-Glutamine <-> in the extracellular space. L-Glutamine exchange, no gene assigned.
- L-Glutamate <-> in the extracellular space. L-Glutamate exchange, no gene assigned.
- Gly asn L <-> in the extracellular space. Gly asn L exchange, no gene assigned.
- Gly asp L <-> in the extracellular space. Gly asp L exchange, no gene assigned.
- Glycine <-> in the extracellular space. Glycine exchange, no gene assigned.
- Gly glu L <-> in the extracellular space. Gly glu L exchange, no gene assigned.
- Gly pro L C7H12N2O3 <-> in the extracellular space. Gly pro L exchange, no gene assigned.
- Glycine betaine <-> in the extracellular space. Glycine betaine exchange, no gene assigned.
- Glycerol 2-phosphate <-> in the extracellular space. Glycerol 2-phosphate exchange, no gene assigned.
- Glycerol 3-phosphate <-> in the extracellular space. Glycerol 3-phosphate exchange, no gene assigned.
- Glycerol <-> in the extracellular space. Glycerol exchange, no gene assigned.
- L glycinylglutamine <-> in the extracellular space. L glycinylglutamine exchange, no gene assigned.
- L glycinylglutamate <-> in the extracellular space. L glycinylglutamate exchange, no gene assigned.
- Glycylglycine <-> in the extracellular space. Exchange reaction for glycylglycine, no gene assigned.
- L Glycinylmethionine <-> in the extracellular space. L Glycinylmethionine exchange, no gene assigned.
- Glycylphenylalanine <-> in the extracellular space. Exchange reaction for glycylphenylalaine, no gene assigned.
- L glycinylserine <-> in the extracellular space. L glycinylserine exchange, no gene assigned.
- Guanosine <-> in the extracellular space. Guanosine exchange, no gene assigned.
- Reduced glutathione <-> in the extracellular space. Reduced glutathione exchange, no gene assigned.
- Guanine <-> in the extracellular space. Guanine exchange, no gene assigned.
- Hydrogen <-> in the extracellular space. H2 exchange, no gene assigned.
- H2O <-> in the extracellular space. H2O exchange, no gene assigned.
- Hydrogen sulfide <-> in the extracellular space. Hydrogen sulfide exchange, no gene assigned.
- H+ <-> in the extracellular space. H+ exchange, no gene assigned.
- Bicarbonate <-> in the extracellular space. EX hco3 LPAREN e RPAREN, no gene assigned.
- Hexadecanoate (n-C16:0) <-> in the extracellular space. Hexadecanoate (n-C16:0) exchange, no gene assigned.
- Hexadecenoate (n-C16:1) <-> in the extracellular space. Hexadecenoate (n-C16:1) exchange, no gene assigned.
- Hexanesulfonate <-> in the extracellular space. Hexanesulfonate exchange, no gene assigned.
- L-Histidine <-> in the extracellular space. L-Histidine exchange, no gene assigned.
- L histidinylglycine <-> in the extracellular space. L histidinylglycine exchange, no gene assigned.
- L histidinylhistidine <-> in the extracellular space. L histidinylhistidine exchange, no gene assigned.
- L-Homoserine <-> in the extracellular space. L-Homoserine exchange, no gene assigned.
- Heptanoate <-> in the extracellular space. Heptanoate exchange, no gene assigned.
- Hexanoate (n-C6:0) <-> in the extracellular space. Hexanoate (n-C6:0) exchange, no gene assigned.
- Hypoxanthine <-> in the extracellular space. Hypoxanthine exchange, no gene assigned.
- Isobutyrate <-> in the extracellular space. Isobutyrate exchange, no gene assigned.
- Isocitrate <-> in the extracellular space. Isocitrate exchange, no gene assigned.
- L-Isoleucine <-> in the extracellular space. L-Isoleucine exchange, no gene assigned.
- Indole 3 acetate <-> in the extracellular space. EX ind3ac LPAREN e RPAREN, no gene assigned.
- Indole <-> in the extracellular space. Indole exchange, no gene assigned.
- Myo-Inositol <-> in the extracellular space. Myo-Inositol exchange, no gene assigned.
- Inosine <-> in the extracellular space. Inosine exchange, no gene assigned.
- Isethionic acid <-> in the extracellular space. Isethionic acid exchange, no gene assigned.
- Iron bound extracellular staphyloferrin B <-> in the extracellular space. EX_istfrnB_e, no gene assigned.
- Isethionate <-> in the extracellular space. Isethionate exchange, no gene assigned.
- Potassium <-> in the extracellular space. K+ exchange, no gene assigned.
- D-Lactate <-> in the extracellular space. D-lactate exchange, no gene assigned.
- L-Lactate <-> in the extracellular space. L-Lactate exchange, no gene assigned.
- Lactose <-> in the extracellular space. Lactose exchange, no gene assigned.
- L-Leucine <-> in the extracellular space. L-Leucine exchange, no gene assigned.
- Leucylleucine <-> in the extracellular space. Exchange reaction for leucylleucine, no gene assigned.
- Linoleic acid (all cis C18:2) n-6 <-> in the extracellular space. Linoleic acid (all cis C18:2) exchange, no gene assigned.
- D-Lysine <-> in the extracellular space. D Lysine exchange, no gene assigned.
- L-Lysine <-> in the extracellular space. L-Lysine exchange, no gene assigned.
- M-Xylene <-> in the extracellular space. EX m xyl LPAREN e RPAREN, no gene assigned.
- D-Malate <-> in the extracellular space. D-Malate exchange, no gene assigned.
- L-Malate <-> in the extracellular space. L-Malate exchange, no gene assigned.
- Maltose <-> in the extracellular space. Maltose exchange, no gene assigned.
- Maltoheptaose <-> in the extracellular space. EX malthp LPAREN e RPAREN, no gene assigned.
- Maltohexaose <-> in the extracellular space. Maltohexaose exchange, no gene assigned.
- Maltotriose <-> in the extracellular space. Maltotriose exchange, no gene assigned.
- Maltotetraose <-> in the extracellular space. Maltotetraose exchange, no gene assigned.
- D-Mannose <-> in the extracellular space. D-Mannose exchange, no gene assigned.
- Mannobiose (beta-1,4) <-> in the extracellular space. Mannobiose (beta-1,4) exchange, no gene assigned.
- Mannotriose (beta-1,4) <-> in the extracellular space. Mannotriose (beta-1,4) exchange, no gene assigned.
- Mannotetraose <-> in the extracellular space. Mannotetraose exchange, no gene assigned.
- Melibiose <-> in the extracellular space. Melibiose exchange, no gene assigned.
- Methanol <-> in the extracellular space. Methanol exchange, no gene assigned.
- Met L ala L C8H16N2O3S <-> in the extracellular space. Met L ala L exchange, no gene assigned.
- D-Methionine <-> in the extracellular space. D-Methionine exchange, no gene assigned.
- L-Methionine <-> in the extracellular space. L-Methionine exchange, no gene assigned.
- L methionine R oxide <-> in the extracellular space. L methionine R oxide exchange, no gene assigned.
- L Methionine S oxide <-> in the extracellular space. L Methionine S oxide exchange, no gene assigned.
- Magnesium <-> in the extracellular space. Mg exchange, no gene assigned.
- Manganese <-> in the extracellular space. Mn2+ exchange, no gene assigned.
- D-Mannitol <-> in the extracellular space. D-Mannitol exchange, no gene assigned.
- Molybdate <-> in the extracellular space. Molybdate exchange, no gene assigned.
- Methanesulfonate <-> in the extracellular space. Methanesulfonate exchange, no gene assigned.
- Ammonium <-> in the extracellular space. Ammonia exchange, no gene assigned.
- NMN <-> in the extracellular space. NMN exchange, no gene assigned.
- Nitrite <-> in the extracellular space. Nitrite exchange, no gene assigned.
- Nitrate <-> in the extracellular space. Nitrate exchange, no gene assigned.
- Nitric oxide <-> in the extracellular space. Nitric oxide exchange, no gene assigned.
- Nonanoate <-> in the extracellular space. Nonanoate exchange, no gene assigned.
- O2 <-> in the extracellular space. O2 exchange, no gene assigned.
- Octadecanoate (n-C18:0) <-> in the extracellular space. Octadecanoate (n-C18:0) exchange, no gene assigned.
- Octadecenoate (n-C18:1) <-> in the extracellular space. Octadecenoate (n-C18:1) exchange, no gene assigned.
- Octanoate (n-C8:0) <-> in the extracellular space. Octanoate (n-C8:0) exchange, no gene assigned.
- Ornithine <-> in the extracellular space. Ornithine exchange, no gene assigned.
- Oxalate <-> in the extracellular space. Oxalate exchange, no gene assigned.
- P-methyltoluene <-> in the extracellular space. EX p xyl LPAREN e RPAREN, no gene assigned.
- Phenylacetaldehyde <-> in the extracellular space. Phenylacetaldehyde exchange, no gene assigned.
- Phenethylamine <-> in the extracellular space. Phenethylamine exchange, no gene assigned.
- Pentanesulfonate <-> in the extracellular space. EX pentso3 LPAREN e RPAREN, no gene assigned.
- Phenol palmitic acid <-> in the extracellular space. EX phdca LPAREN e RPAREN, no gene assigned.
- L-Phenylalanine <-> in the extracellular space. L-Phenylalanine exchange, no gene assigned.
- 10 Phenyldecanoic acid <-> in the extracellular space. 10 Phenyldecanoic acid exchange, no gene assigned.
- 7 Phenylheptanoic acid <-> in the extracellular space. 7 Phenylheptanoic acid exchange, no gene assigned.
- 6 Phenylhexanoic acid <-> in the extracellular space. 6 Phenylhexanoic acid exchange, no gene assigned.
- Protoheme <-> in the extracellular space. Protoheme exchange, no gene assigned.
- 9 Phenylnonanoic acid <-> in the extracellular space. 9 Phenylnonanoic acid exchange, no gene assigned.
- 8 Phenyloctanoic acid <-> in the extracellular space. 8 Phenyloctanoic acid exchange, no gene assigned.
- 5 phenylvaleric acid <-> in the extracellular space. 5 phenylvaleric acid exchange, no gene assigned.
- Phosphate <-> in the extracellular space. Phosphate exchange, no gene assigned.
- Pimelate <-> in the extracellular space. EX pime LPAREN e RPAREN, no gene assigned.
- Propionate (n-C3:0) <-> in the extracellular space. Propionate exchange, no gene assigned.
- Propanal <-> in the extracellular space. Propanal exchange, no gene assigned.
- Phenol phthiocerol dimycocerosate (Mtb) <-> in the extracellular space. EX ppdima LPAREN e RPAREN, no gene assigned.
- Diphosphate <-> in the extracellular space. Diphosphate exchange, no gene assigned.
- 1-Propanol <-> in the extracellular space. Propanol exchange, no gene assigned.
- L-Proline <-> in the extracellular space. L-Proline exchange, no gene assigned.
- L-Prolinylglycine <-> in the extracellular space. L-Prolinylglycine exchange, no gene assigned.
- Proline-histidine-glutamine tripeptide <-> in the extracellular space. EX_prohisglu_e, no gene assigned.
- Pentanoate <-> in the extracellular space. Pentanoate exchange, no gene assigned.
- Putrescine <-> in the extracellular space. Putrescine exchange, no gene assigned.
- Petroselaidic acid <-> in the extracellular space. Petroselaidic acid exchange, no gene assigned.
- Pyridoxamine <-> in the extracellular space. Pyridoxamine exchange, no gene assigned.
- Pyridoxine <-> in the extracellular space. Pyridoxine exchange, no gene assigned.
- Pyoverdine P putida specific <-> in the extracellular space. Pyoverdine  P putida specific  exchange, no gene assigned.
- Pyruvate <-> in the extracellular space. Pyruvate exchange, no gene assigned.
- Alpha-D-Ribose 5-phosphate <-> in the extracellular space. Alpha-D-Ribose 5-phosphate exchange, no gene assigned.
- Raffinose <-> in the extracellular space. Raffinose exchange, no gene assigned.
- D-Ribose <-> in the extracellular space. D-Ribose exchange, no gene assigned.
- L-Rhamnose <-> in the extracellular space. L-Rhamnose exchange, no gene assigned.
- N Ribosylnicotinamide <-> in the extracellular space. N-Ribosylnicotinamide Exchange, no gene assigned.
- Sulfur <-> in the extracellular space. EX s LPAREN e RPAREN, no gene assigned.
- Salmochelin-S4 <-> in the extracellular space. Salmochelin S4 exchange, no gene assigned.
- Salmochelin-S4-Fe-III <-> in the extracellular space. Salmochelin S4 Fe III exchange, no gene assigned.
- D-Sorbitol <-> in the extracellular space. D-Sorbitol exchange, no gene assigned.
- Selenate <-> in the extracellular space. Selenate exchange, no gene assigned.
- L-Serine <-> in the extracellular space. L-Serine exchange, no gene assigned.
- Serine-glutamine-glycine tripeptide <-> in the extracellular space. EX_serglugly_e, no gene assigned.
- Siroheme <-> in the extracellular space. Siroheme exchange, no gene assigned.
- Shikimate <-> in the extracellular space. Shikimate exchange, no gene assigned.
- Selenite <-> in the extracellular space. Selenite exchange, no gene assigned.
- Sulfite <-> in the extracellular space. Sulfite exchange, no gene assigned.
- Sulfate <-> in the extracellular space. Sulfate exchange, no gene assigned.
- Spermidine <-> in the extracellular space. Spermidine exchange, no gene assigned.
- Staphyloferrin B <-> in the extracellular space. EX_stfrnB_e, no gene assigned.
- Sucrose <-> in the extracellular space. Sucrose exchange, no gene assigned.
- Sulfoacetate <-> in the extracellular space. Sulfoacetate exchange, no gene assigned.
- Sulfoacetate <-> in the extracellular space. Sulfoacetate exchange, no gene assigned.
- D-tartrate <-> in the extracellular space. D-tartrate exchange, no gene assigned.
- L-tartrate <-> in the extracellular space. L-tartrate exchange, no gene assigned.
- Taurine <-> in the extracellular space. Taurine exchange, no gene assigned.
- Thiocyanate <-> in the extracellular space. Thiocyanate exchange, no gene assigned.
- Thiamin <-> in the extracellular space. Thiamin exchange, no gene assigned.
- L-Threonine <-> in the extracellular space. L-Threonine exchange, no gene assigned.
- Thymine <-> in the extracellular space. Thymine exchange, no gene assigned.
- 2 4 6 Trinitrotoluene <-> in the extracellular space. 2 4 6 Trinitrotoluene exchange, no gene assigned.
- Toluene <-> in the extracellular space. EX tol LPAREN e RPAREN, no gene assigned.
- Trehalose <-> in the extracellular space. Trehalose exchange, no gene assigned.
- L-Tryptophan <-> in the extracellular space. L-Tryptophan exchange, no gene assigned.
- Thiosulfate <-> in the extracellular space. Thiosulfate exchange, no gene assigned.
- Tetradecanoate (n-C14:0) <-> in the extracellular space. Tetradecanoate (n-C14:0) exchange, no gene assigned.
- Tetradecenoate (n-C14:1) <-> in the extracellular space. Tetradecenoate (n-C14:1) exchange, no gene assigned.
- L-Tyrosine <-> in the extracellular space. L-Tyrosine exchange, no gene assigned.
- UMP <-> in the extracellular space. UMP exchange, no gene assigned.
- Uracil <-> in the extracellular space. Uracil exchange, no gene assigned.
- Uridine <-> in the extracellular space. Uridine exchange, no gene assigned.
- D Valine <-> in the extracellular space. D Valine exchange, no gene assigned.
- L-Valine <-> in the extracellular space. L-Valine exchange, no gene assigned.
- Vanillate <-> in the extracellular space. EX vanlt LPAREN e RPAREN, no gene assigned.
- Xanthine <-> in the extracellular space. Xanthine exchange, no gene assigned.
- D-Xylose <-> in the extracellular space. D-Xylose exchange, no gene assigned.
- L-Xylulose <-> in the extracellular space. L-Xylulose exchange, no gene assigned.
- Zinc <-> in the extracellular space. Zinc exchange, no gene assigned.
- 3'-Phosphoadenylylselenate + Glutaredoxin (reduced) -> Glutaredoxin (oxidized) + 2 H+ + Adenosine 3',5'-bisphosphate + Selenite in the cytosol. Phosphoadenylyl selenate reductase  glutaredoxin, encoded by CMBLPF_03344.
- Glutaredoxin (oxidized) + 2 Reduced glutathione -> Glutaredoxin (reduced) + Oxidized glutathione in the cytosol. Glutaredoxin reductase (EC 1.8.4.2), encoded by CMBLPF_02281 or CMBLPF_03344 or CMBLPF_05476.